Metabolic pathways - Citricoccus muralis (part 6 of 6)
KEGG pathway cmua01100
Organism: Citricoccus muralis (Prokaryotes > Bacteria > Actinomycetota > Citricoccus)
Derived from the reference map by orthology, which does not show that the pathway is active here.

## Further reactions
Biotinyl-5'-AMP <=> Holo-[carboxylase]. Biotinyl-5'-AMP + Apo-[carboxylase] <=> AMP + Holo-[carboxylase] (R05145, EC 6.3.4.15). Catalysed by BirA family transcriptional regulator, biotin operon repressor / biotin---[acetyl-CoA-carboxylase] ligase: P8192_04975.
Urea <=> HCO3-. Urea + 2 H2O <=> HCO3- + 2 Ammonia (R13420, EC 3.5.1.5). Catalysed by urease subunit alpha: ureC (P8192_02735); urease subunit beta: P8192_02730; urease subunit gamma: P8192_02725.
HCO3- <=> CO2. HCO3- + H+ <=> CO2 + H2O (R10092, EC 4.2.1.1). Catalysed by carbonic anhydrase: P8192_04530.
ADP-glucose <=> alpha-Maltose 1-phosphate. ADP-glucose + D-Glucose 1-phosphate <=> ADP + alpha-Maltose 1-phosphate (R11530, EC 2.4.1.342). Catalysed by alpha-maltose-1-phosphate synthase: glgA (P8192_07765).
alpha-Maltose 1-phosphate <=> Amylose. alpha-Maltose 1-phosphate + Amylose(n) <=> Orthophosphate + Amylose(n+2) (R09994, EC 2.4.99.16). Catalysed by starch synthase (maltosyl-transferring): P8192_03585.
Maltose <=> D-Glucose. Maltose + H2O <=> 2 D-Glucose (R00028, EC 3.2.1.20). Catalysed by alpha-glucosidase: P8192_01760.
Maltose <=> D-Glucose. Amylose + n D-Glucose <=> n Maltose (R05196, EC 2.4.1.25). Catalysed by 4-alpha-glucanotransferase: malQ.
4a-Hydroxytetrahydrobiopterin <=> Dihydrobiopterin. 4a-Hydroxytetrahydrobiopterin <=> Dihydrobiopterin + H2O (R04734, EC 4.2.1.96). Catalysed by 4a-hydroxytetrahydrobiopterin dehydratase: P8192_01510.
Tetrahydrobiopterin <=> 7,8-Dihydrobiopterin. Tetrahydrobiopterin + NADP+ <=> 7,8-Dihydrobiopterin + NADPH + H+ (R11765, EC 1.5.1.3). Catalysed by dihydrofolate reductase: P8192_10935.
Tyramine <=> 4-Hydroxyphenylacetaldehyde. Tyramine + H2O + Oxygen <=> 4-Hydroxyphenylacetaldehyde + Ammonia + Hydrogen peroxide (R02382, EC 1.4.3.21). Catalysed by primary-amine oxidase: P8192_13315.
1,3-Diaminopropane <=> 3-Aminopropanal. 1,3-Diaminopropane + Oxygen + H2O <=> 3-Aminopropanal + Ammonia + Hydrogen peroxide (R03139, EC 1.4.3.21). Catalysed by primary-amine oxidase: P8192_13315.
Reduced FMN <=> FMN. Reduced FMN + NADP+ <=> FMN + NADPH + H+ (R05706, EC 1.5.1.38). Catalysed by FMN reductase: P8192_05895.
2-Hydroxyhepta-2,4-dienedioate <=> 2,4-Dihydroxyhept-2-enedioate. 2-Hydroxyhepta-2,4-dienedioate + H2O <=> 2,4-Dihydroxyhept-2-enedioate (R06897, EC 4.2.1.-). Catalysed by 2-oxo-hept-3-ene-1,7-dioate hydratase: P8192_12950.
2-Oxohept-3-enedioate <=> 2,4-Dihydroxyhept-2-enedioate. 2-Oxohept-3-enedioate + H2O <=> 2,4-Dihydroxyhept-2-enedioate (R04132, EC 4.2.1.-). Catalysed by 2-oxo-hept-3-ene-1,7-dioate hydratase: P8192_12950.
Formaldehyde <=> Formate. Formaldehyde + NAD+ + H2O <=> Formate + NADH + H+ (R00604, EC 1.2.1.46). Catalysed by glutathione-independent formaldehyde dehydrogenase: fdhA (P8192_05080).
S-(Hydroxymethyl)glutathione <=> S-Formylglutathione. S-(Hydroxymethyl)glutathione + NAD+ <=> S-Formylglutathione + NADH + H+ (R06983, EC 1.1.1.284). Catalysed by S-(hydroxymethyl)glutathione dehydrogenase / alcohol dehydrogenase: P8192_03690.
Dopamine <=> 3,4-Dihydroxyphenylacetaldehyde. Dopamine + H2O + Oxygen <=> 3,4-Dihydroxyphenylacetaldehyde + Ammonia + Hydrogen peroxide (R04300, EC 1.4.3.21). Catalysed by primary-amine oxidase: P8192_13315.
5-Oxoproline <=> L-Glutamate. ATP + 5-Oxoproline + 2 H2O <=> ADP + Orthophosphate + L-Glutamate (R00251, EC 3.5.2.9). Catalysed by 5-oxoprolinase (ATP-hydrolysing) subunit A: P8192_08975.
Propanoate <=> Propanoyl-CoA. ATP + Propanoate + CoA <=> AMP + Diphosphate + Propanoyl-CoA (R00925, EC 6.2.1.1, 6.2.1.17). Catalysed by acetyl-CoA synthetase: acs, P8192_10815, P8192_11455; propionyl-CoA synthetase: P8192_09175.
Propanoate <=> Propanoyl phosphate. ATP + Propanoate <=> ADP + Propanoyl phosphate (R01353, EC 2.7.2.1). Catalysed by acetate kinase: P8192_01585.
D-Tagatose 6-phosphate <=> D-Tagatose 1,6-bisphosphate. D-Tagatose 6-phosphate + ATP <=> D-Tagatose 1,6-bisphosphate + ADP (R03236, EC 2.7.1.11). Catalysed by ATP-dependent phosphofructokinase / diphosphate-dependent phosphofructokinase: P8192_10880.
myo-Inositol 4-phosphate <=> myo-Inositol. myo-Inositol 4-phosphate + H2O <=> myo-Inositol + Orthophosphate (R01186, EC 3.1.3.25). Catalysed by myo-inositol-1(or 4)-monophosphatase: P8192_04085, P8192_05010.
Agmatine <=> N-Carbamoylputrescine. Agmatine + H2O <=> N-Carbamoylputrescine + Ammonia (R01416, EC 3.5.3.12). Catalysed by agmatine deiminase: P8192_12515.
4-Aminobutyraldehyde <=> 4-Aminobutanoate. 4-Aminobutyraldehyde + NADP+ + H2O <=> 4-Aminobutanoate + NADPH + H+ (R01986, EC 1.2.1.3). Catalysed by aldehyde dehydrogenase (NAD+): P8192_00980, P8192_12665.
4-Aminobutyraldehyde <=> 4-Aminobutanoate. 4-Aminobutyraldehyde + NAD+ + H2O <=> 4-Aminobutanoate + NADH + H+ (R02549, EC 1.2.1.3). Catalysed by aldehyde dehydrogenase (NAD+): P8192_00980, P8192_12665.
N-Methylputrescine <=> 1-Methylpyrrolinium. N-Methylputrescine + Oxygen + H+ <=> 1-Methylpyrrolinium + Hydrogen peroxide + Ammonia (R04027, EC 1.4.3.21). Catalysed by primary-amine oxidase: P8192_13315.
Putrescine <=> 4-Aminobutyraldehyde. Putrescine + Pyruvate <=> 4-Aminobutyraldehyde + L-Alanine (R08714, EC 2.6.1.113). Catalysed by putrescine---pyruvate transaminase: P8192_14230.
3,4-Dihydroxymandelaldehyde <=> 3,4-Dihydroxyphenylethyleneglycol. 3,4-Dihydroxyphenylethyleneglycol + NAD+ <=> 3,4-Dihydroxymandelaldehyde + NADH + H+ (R04880, EC 1.1.1.1). Catalysed by S-(hydroxymethyl)glutathione dehydrogenase / alcohol dehydrogenase: P8192_03690; alcohol dehydrogenase, propanol-preferring: adhP.
Creatine <=> Sarcosine. Creatine + H2O <=> Sarcosine + Urea (R01566, EC 3.5.3.3). Catalysed by creatinase: P8192_04680.
Creatinine <=> Creatine. Creatinine + H2O <=> Creatine (R01884, EC 3.5.2.10). Catalysed by creatinine amidohydrolase: P8192_04840.
N-Carbamoylsarcosine <=> Sarcosine. N-Carbamoylsarcosine + H2O <=> Sarcosine + CO2 + Ammonia (R01563, EC 3.5.1.59). Catalysed by N-carbamoylsarcosine amidase: P8192_13360.
L-Glutamate 5-semialdehyde <=> L-Glutamate. L-Glutamate 5-semialdehyde + NAD+ + H2O <=> L-Glutamate + NADH + H+ (R00245, EC 1.2.1.88). Catalysed by RHH-type transcriptional regulator, proline utilization regulon repressor / proline dehydrogenase / delta 1-pyrroline-5-carboxylate dehydrogenase: P8192_00590.
sn-Glycerol 3-phosphate <=> Glycerol. sn-Glycerol 3-phosphate + H2O <=> Glycerol + Orthophosphate (R00841, EC 3.1.3.21). Catalysed by glycerol-1-phosphatase: P8192_09250.
sn-Glycerol 3-phosphate <=> Glycerone phosphate. sn-Glycerol 3-phosphate + NAD+ <=> Glycerone phosphate + NADH + H+ (R00842, EC 1.1.1.94). Catalysed by glycerol-3-phosphate dehydrogenase (NAD(P)+): P8192_06470.
sn-Glycerol 3-phosphate <=> Glycerone phosphate. sn-Glycerol 3-phosphate + NADP+ <=> Glycerone phosphate + NADPH + H+ (R00844, EC 1.1.1.94). Catalysed by glycerol-3-phosphate dehydrogenase (NAD(P)+): P8192_06470.
sn-Glycerol 3-phosphate <=> Glycerol. ATP + Glycerol <=> ADP + sn-Glycerol 3-phosphate (R00847, EC 2.7.1.30). Catalysed by glycerol kinase: glpK (P8192_08230).
1,2-Diacyl-sn-glycerol <=> Phosphatidate. ATP + 1,2-Diacyl-sn-glycerol <=> ADP + Phosphatidate (R02240, EC 2.7.1.107). Catalysed by diacylglycerol kinase (ATP): P8192_03315.
N-Acetyl-D-glucosamine 6-phosphate <=> D-Glucosamine 6-phosphate. N-Acetyl-D-glucosamine 6-phosphate + H2O <=> D-Glucosamine 6-phosphate + Acetate (R02059, EC 3.5.1.25). Catalysed by N-acetylglucosamine-6-phosphate deacetylase: P8192_03375.
CDP-diacylglycerol <=> Phosphatidylglycerophosphate. CDP-diacylglycerol + sn-Glycerol 3-phosphate <=> CMP + Phosphatidylglycerophosphate (R01801, EC 2.7.8.5). Catalysed by CDP-diacylglycerol---glycerol-3-phosphate 3-phosphatidyltransferase: pgsA (P8192_05790).
CDP-diacylglycerol + Phosphatidylglycerol <=> Cardiolipin. Phosphatidylglycerol + CDP-diacylglycerol <=> Cardiolipin + CMP (R02030, EC 2.7.8.41). Catalysed by cardiolipin synthase (CMP-forming): P8192_05595.
Cardiolipin <=> Phosphatidylglycerol. 2 Phosphatidylglycerol <=> Cardiolipin + Glycerol (R07390, EC 2.7.8.-). Catalysed by cardiolipin synthase A/B: cls (P8192_11745).
D-Glucose 6-phosphate <=> D-Fructose 6-phosphate (R00771, EC 5.3.1.9). Catalysed by glucose-6-phosphate isomerase: P8192_07630.
D-Glucose 6-phosphate <=> 1D-myo-Inositol 3-phosphate (R07324, EC 5.5.1.4). Catalysed by myo-inositol-1-phosphate synthase: P8192_14325.
D-Ornithine <=> D-Arginine. D-Arginine + H2O <=> D-Ornithine + Urea (R02458, EC 3.5.3.10). Catalysed by guanidinobutyrase / D-arginase: speB (P8192_14185).
Glutathione <=> Cys-Gly. Glutathione + H2O <=> Cys-Gly + L-Glutamate (R00494, EC 3.4.19.13). Catalysed by gamma-glutamyltranspeptidase / glutathione hydrolase: P8192_02360.
Cys-Gly <=> Glycine + L-Cysteine. Cys-Gly + H2O <=> L-Cysteine + Glycine (R00899, EC 3.4.11.1, 3.4.11.2). Catalysed by leucyl aminopeptidase: P8192_08610; aminopeptidase N: pepN (P8192_07010), pepN (P8192_07755).
Glutathione <=> (5-L-Glutamyl)-L-amino acid. Glutathione + L-Amino acid <=> Cys-Gly + (5-L-Glutamyl)-L-amino acid (R01262, EC 2.3.2.2). Catalysed by gamma-glutamyltranspeptidase / glutathione hydrolase: P8192_02360.
R-S-Glutathione <=> R-S-Cysteinylglycine. R-S-Glutathione + H2O <=> R-S-Cysteinylglycine + L-Glutamate (R03916, EC 2.3.2.2). Catalysed by gamma-glutamyltranspeptidase / glutathione hydrolase: P8192_02360.
R-S-Cysteinylglycine <=> S-Substituted L-cysteine. R-S-Cysteinylglycine + H2O <=> S-Substituted L-cysteine + Glycine (R04951, EC 3.4.11.1, 3.4.11.2). Catalysed by leucyl aminopeptidase: P8192_08610; aminopeptidase N: pepN.
Nitroalkane <=> Nitrite. Ethylnitronate + Oxygen + Reduced FMN <=> Acetaldehyde + Nitrite + FMN + H2O (R00025, EC 1.13.12.16). Catalysed by nitronate monooxygenase: P8192_13730.
4-Hydroxy-2-oxoglutarate <=> Glyoxylate. 4-Hydroxy-2-oxoglutarate <=> Pyruvate + Glyoxylate (R00470, EC 4.1.3.42). Catalysed by 2-dehydro-3-deoxyphosphogluconate aldolase / (4S)-4-hydroxy-2-oxoglutarate aldolase: P8192_02460.
L-Asparagine <=> L-Aspartate. L-Asparagine + H2O <=> L-Aspartate + Ammonia (R00485, EC 3.5.1.1). Catalysed by L-asparaginase: P8192_13915.
ITP <=> IMP. ITP + H2O <=> IMP + Diphosphate (R00720, EC 3.6.1.66). Catalysed by XTP/dITP diphosphohydrolase: rdgB.
ITP <=> IDP. ATP + IDP <=> ADP + ITP (R00722, EC 2.7.4.6). Catalysed by nucleoside-diphosphate kinase: ndk.
Ethanol <=> Acetaldehyde. Ethanol + NADP+ <=> Acetaldehyde + NADPH + H+ (R00746, EC 1.1.1.2). Catalysed by alcohol dehydrogenase (NADP+): P8192_12190.
Ethanol <=> Acetaldehyde. Ethanol + NAD+ <=> Acetaldehyde + NADH + H+ (R00754, EC 1.1.1.1). Catalysed by S-(hydroxymethyl)glutathione dehydrogenase / alcohol dehydrogenase: P8192_03690; alcohol dehydrogenase, propanol-preferring: adhP.
Dolichyl phosphate D-mannose <=> GDP-mannose + Dolichyl phosphate. GDP-mannose + Dolichyl phosphate <=> GDP + Dolichyl phosphate D-mannose (R01009, EC 2.4.1.83). Catalysed by dolichol-phosphate mannosyltransferase: P8192_07945.
O-Acetyl-L-homoserine <=> L-Homocysteine. O-Acetyl-L-homoserine + Hydrogen sulfide <=> L-Homocysteine + Acetate (R01287, EC 2.5.1.49). Catalysed by O-acetylhomoserine (thiol)-lyase: P8192_01795, P8192_02045, P8192_05140, P8192_12740.
Deoxycytidine <=> dCMP. dCMP + H2O <=> Deoxycytidine + Orthophosphate (R01664, EC 3.1.3.5). Catalysed by 5'-nucleotidase: P8192_05160.
O-Acetyl-L-homoserine <=> L-Homoserine. Acetyl-CoA + L-Homoserine <=> CoA + O-Acetyl-L-homoserine (R01776, EC 2.3.1.31). Catalysed by homoserine O-acetyltransferase/O-succinyltransferase: P8192_05145.
Quinate <=> 3-Dehydroquinate. Quinate + NAD+ <=> 3-Dehydroquinate + NADH + H+ (R01872, EC 1.1.1.24). Catalysed by quinate/shikimate dehydrogenase (NAD+): P8192_01890.
O-Acetyl-L-homoserine <=> L-Homocysteine. O-Acetyl-L-homoserine + Thiosulfate + Thioredoxin + H+ <=> L-Homocysteine + Sulfite + Thioredoxin disulfide + Acetate (R02026). Catalysed by cystathionine gamma-synthase: P8192_01790, P8192_03515, P8192_11060; O-acetylhomoserine (thiol)-lyase: P8192_01795, P8192_02045, P8192_05140, P8192_12740.
Imidazole-4-acetaldehyde <=> Imidazole-4-acetate. Imidazole-4-acetaldehyde + NAD+ + H2O <=> Imidazole-4-acetate + NADH + H+ (R04065, EC 1.2.1.3). Catalysed by aldehyde dehydrogenase (NAD+): P8192_00980, P8192_12665.
Nicotinamide-beta-riboside <=> Nicotinamide. Nicotinamide-beta-riboside + Orthophosphate <=> Nicotinamide + alpha-D-Ribose 1-phosphate (R02294, EC 2.4.2.1). Catalysed by purine-nucleoside phosphorylase: P8192_04900.
Nicotinamide-beta-riboside <=> Nicotinamide D-ribonucleotide. Nicotinamide D-ribonucleotide + H2O <=> Nicotinamide-beta-riboside + Orthophosphate (R02323, EC 3.1.3.5). Catalysed by 5'-nucleotidase: P8192_05160.
Nicotinamide D-ribonucleotide <=> NAD+. NAD+ + H2O <=> AMP + Nicotinamide D-ribonucleotide (R00103, EC 3.6.1.22). Catalysed by NAD+ diphosphatase: nudC.
Nicotinamide D-ribonucleotide <=> NAD+. ATP + Nicotinamide D-ribonucleotide <=> Diphosphate + NAD+ (R00137, EC 2.7.7.18). Catalysed by nicotinate-nucleotide adenylyltransferase: nadD.
Nicotinamide D-ribonucleotide <=> Nicotinate D-ribonucleotide. Nicotinamide D-ribonucleotide + H2O <=> Nicotinate D-ribonucleotide + Ammonia (R02322, EC 3.5.1.42). Catalysed by nicotinamide-nucleotide amidase: P8192_05795.
2-Dehydro-3-deoxy-L-rhamnonate <=> 2,4-Diketo-3-deoxy-L-fuconate. 2-Dehydro-3-deoxy-L-rhamnonate + NAD+ <=> 2,4-Diketo-3-deoxy-L-fuconate + NADH + H+ (R11339, EC 1.1.1.401). Catalysed by 2-dehydro-3-deoxy-L-rhamnonate dehydrogenase (NAD+): P8192_01565.
Deoxycytidine <=> Deoxyuridine. Deoxycytidine + H2O <=> Deoxyuridine + Ammonia (R02485, EC 3.5.4.5). Catalysed by cytidine deaminase: P8192_04370.
Deoxyuridine <=> dUMP. dUMP + H2O <=> Deoxyuridine + Orthophosphate (R02102, EC 3.1.3.5). Catalysed by 5'-nucleotidase: P8192_05160.
Deoxyuridine <=> Uracil. Deoxyuridine + Orthophosphate <=> Uracil + 2-Deoxy-D-ribose 1-phosphate (R02484, EC 2.4.2.4, 2.4.2.1). Catalysed by thymidine phosphorylase: P8192_04375; purine-nucleoside phosphorylase: P8192_04900.
beta-D-Fructose 6-phosphate <=> alpha-D-Glucose 6-phosphate. alpha-D-Glucose 6-phosphate <=> beta-D-Fructose 6-phosphate (R02740, EC 5.3.1.9). Catalysed by glucose-6-phosphate isomerase: P8192_07630.
2-Deoxy-D-ribose 5-phosphate <=> D-Glyceraldehyde 3-phosphate. 2-Deoxy-D-ribose 5-phosphate <=> D-Glyceraldehyde 3-phosphate + Acetaldehyde (R01066, EC 4.1.2.4). Catalysed by deoxyribose-phosphate aldolase: deoC (P8192_04890).
3-Oxoacyl-[acyl-carrier protein] <=> (3R)-3-Hydroxyacyl-[acyl-carrier protein]. (3R)-3-Hydroxyacyl-[acyl-carrier protein] + NADP+ <=> 3-Oxoacyl-[acyl-carrier protein] + NADPH + H+ (R02767, EC 1.1.1.100). Catalysed by 3-oxoacyl-[acyl-carrier protein] reductase: P8192_00415, P8192_02385, P8192_02495, P8192_07710, P8192_07785, P8192_13895, P8192_13900, P8192_14345.
UDP-N-acetylmuramoyl-L-alanine <=> UDP-N-acetylmuramoyl-L-alanyl-D-glutamate. ATP + UDP-N-acetylmuramoyl-L-alanine + D-Glutamate <=> ADP + Orthophosphate + UDP-N-acetylmuramoyl-L-alanyl-D-glutamate (R02783, EC 6.3.2.9). Catalysed by UDP-N-acetylmuramoylalanine--D-glutamate ligase: murD (P8192_08775).
UDP-N-acetylmuramoyl-L-alanyl-gamma-D-glutamyl-L-lysine <=> UDPMurNAc(oyl-L-Ala-D-gamma-Glu-L-Lys-D-Ala-D-Ala). ATP + UDP-N-acetylmuramoyl-L-alanyl-gamma-D-glutamyl-L-lysine + D-Alanyl-D-alanine <=> ADP + Orthophosphate + UDPMurNAc(oyl-L-Ala-D-gamma-Glu-L-Lys-D-Ala-D-Ala) (R04573, EC 6.3.2.10). Catalysed by UDP-N-acetylmuramoyl-tripeptide--D-alanyl-D-alanine ligase: P8192_00925, murF.
UDPMurNAc(oyl-L-Ala-D-gamma-Glu-L-Lys-D-Ala-D-Ala) <=> MurAc(oyl-L-Ala-D-gamma-Glu-L-Lys-D-Ala-D-Ala)-diphospho-undecaprenol. UDPMurNAc(oyl-L-Ala-D-gamma-Glu-L-Lys-D-Ala-D-Ala) + di-trans,poly-cis-Undecaprenyl phosphate <=> UMP + MurAc(oyl-L-Ala-D-gamma-Glu-L-Lys-D-Ala-D-Ala)-diphospho-undecaprenol (R05629, EC 2.7.8.13). Catalysed by phospho-N-acetylmuramoyl-pentapeptide-transferase: mraY.
MurAc(oyl-L-Ala-D-gamma-Glu-L-Lys-D-Ala-D-Ala)-diphospho-undecaprenol <=> Undecaprenyl-diphospho-N-acetylmuramoyl-(N-acetylglucosamine)-L-alanyl-gamma-D-glutamyl-L-lysyl-D-alanyl-D-alanine. MurAc(oyl-L-Ala-D-gamma-Glu-L-Lys-D-Ala-D-Ala)-diphospho-undecaprenol + UDP-N-acetyl-alpha-D-glucosamine <=> Undecaprenyl-diphospho-N-acetylmuramoyl-(N-acetylglucosamine)-L-alanyl-gamma-D-glutamyl-L-lysyl-D-alanyl-D-alanine + UDP (R05662, EC 2.4.1.227). Catalysed by UDP-N-acetylglucosamine--N-acetylmuramyl-(pentapeptide) pyrophosphoryl-undecaprenol N-acetylglucosamine transferase: murG.
XTP <=> Xanthosine 5'-phosphate. XTP + H2O <=> Xanthosine 5'-phosphate + Diphosphate (R02720, EC 3.6.1.66). Catalysed by XTP/dITP diphosphohydrolase: rdgB.
Pantetheine <=> Pantetheine 4'-phosphate. ATP + Pantetheine <=> ADP + Pantetheine 4'-phosphate (R02971, EC 2.7.1.33). Catalysed by type I pantothenate kinase: coaA.
UDP-N-acetylmuramoyl-L-alanine <=> UDP-N-acetylmuramate. ATP + UDP-N-acetylmuramate + L-Alanine <=> ADP + Orthophosphate + UDP-N-acetylmuramoyl-L-alanine (R03193, EC 6.3.2.8). Catalysed by UDP-N-acetylmuramate--alanine ligase: murC (P8192_08760).
O-Acetyl-L-homoserine <=> L-Cystathionine. O-Acetyl-L-homoserine + L-Cysteine <=> L-Cystathionine + Acetate (R03217, EC 2.5.1.48). Catalysed by cystathionine gamma-synthase: P8192_01790, P8192_03515, P8192_11060.
4-Trimethylammoniobutanal <=> 4-Trimethylammoniobutanoate. 4-Trimethylammoniobutanal + NAD+ + H2O <=> 4-Trimethylammoniobutanoate + NADH + H+ (R03283, EC 1.2.1.3). Catalysed by aldehyde dehydrogenase (NAD+): P8192_00980, P8192_12665.
3-Hydroxyphenylacetate <=> 3,4-Dihydroxyphenylacetate. 3-Hydroxyphenylacetate + Oxygen + NADH + H+ <=> 3,4-Dihydroxyphenylacetate + NAD+ + H2O (R03299, EC 1.14.14.9). Catalysed by 4-hydroxyphenylacetate 3-monooxygenase: P8192_02530.
2-Carboxy-2,5-dihydro-5-oxofuran-2-acetate <=> 3-Carboxy-cis,cis-muconate (R03307, EC 5.5.1.2). Catalysed by 3-carboxy-cis,cis-muconate cycloisomerase: P8192_13195.
3-Carboxy-cis,cis-muconate <=> 3,4-Dihydroxybenzoate. 3,4-Dihydroxybenzoate + Oxygen <=> 3-Carboxy-cis,cis-muconate (R01631, EC 1.13.11.3). Catalysed by protocatechuate 3,4-dioxygenase, alpha subunit: pcaG (P8192_13200); protocatechuate 3,4-dioxygenase, beta subunit: pcaH (P8192_13205).
2-Carboxy-2,5-dihydro-5-oxofuran-2-acetate <=> 2-Oxo-2,3-dihydrofuran-5-acetate. 2-Carboxy-2,5-dihydro-5-oxofuran-2-acetate <=> 2-Oxo-2,3-dihydrofuran-5-acetate + CO2 (R03470, EC 4.1.1.44). Catalysed by 4-carboxymuconolactone decarboxylase: P8192_01275; 3-oxoadipate enol-lactonase / 4-carboxymuconolactone decarboxylase: pcaC.
Carbamate <=> Carbamoyl phosphate. ATP + Carbamate <=> ADP + Carbamoyl phosphate (R01395, EC 6.3.5.5). Catalysed by carbamoyl-phosphate synthase large subunit: P8192_03255, carB; carbamoyl-phosphate synthase small subunit: carA.
D-Allose 6-phosphate <=> D-Allulose 6-phosphate (R09030, EC 5.3.1.6). Catalysed by ribose 5-phosphate isomerase B: P8192_07015.
L-Selenocysteine <=> L-Alanine + Hydrogen selenide. L-Selenocysteine + Reduced acceptor <=> Hydrogen selenide + L-Alanine + Acceptor (R03599, EC 4.4.1.16). Catalysed by cysteine desulfurase / selenocysteine lyase: P8192_06345.
Hydrogen selenide <=> Selenophosphoric acid. ATP + Hydrogen selenide + H2O <=> AMP + Selenophosphoric acid + Orthophosphate (R03595, EC 2.7.9.3). Catalysed by selenide, water dikinase: selD (P8192_00470).
Selenophosphoric acid <=> L-Selenocysteinyl-tRNA(Sec). L-Seryl-tRNA(Sec) + Selenophosphoric acid <=> L-Selenocysteinyl-tRNA(Sec) + Orthophosphate (R08219, EC 2.9.1.1). Catalysed by L-seryl-tRNA(Ser) seleniumtransferase: selA (P8192_00480).
Aminoacetone <=> Methylglyoxal. Aminoacetone + H2O + Oxygen <=> Methylglyoxal + Ammonia + Hydrogen peroxide (R02529, EC 1.4.3.21). Catalysed by primary-amine oxidase: P8192_13315.
Phylloquinone <=> Phylloquinol. Phylloquinone + NADH + H+ <=> Phylloquinol + NAD+ (R03816, EC 1.6.5.2). Catalysed by NAD(P)H dehydrogenase (quinone): P8192_14370.
Glutaminyl-tRNA <=> L-Glutamyl-tRNA(Gln). Glutaminyl-tRNA + L-Glutamate + Orthophosphate + ADP <=> L-Glutamyl-tRNA(Gln) + L-Glutamine + ATP + H2O (R03905, EC 6.3.5.7). Catalysed by aspartyl-tRNA(Asn)/glutamyl-tRNA(Gln) amidotransferase subunit A: gatA (P8192_05040); aspartyl-tRNA(Asn)/glutamyl-tRNA(Gln) amidotransferase subunit B: gatB (P8192_05045); aspartyl-tRNA(Asn)/glutamyl-tRNA(Gln) amidotransferase subunit C: gatC (P8192_05035).
3-Hydroxyisovaleryl-CoA <=> 3-Methylcrotonyl-CoA. 3-Hydroxyisovaleryl-CoA <=> 3-Methylcrotonyl-CoA + H2O (R04137, EC 4.2.1.17). Catalysed by enoyl-CoA hydratase: P8192_10825.
(2S,3S)-3-Hydroxy-2-methylbutanoyl-CoA <=> 2-Methylbut-2-enoyl-CoA. (2S,3S)-3-Hydroxy-2-methylbutanoyl-CoA <=> 2-Methylbut-2-enoyl-CoA + H2O (R04204, EC 4.2.1.17). Catalysed by enoyl-CoA hydratase: P8192_10825.
2-Methylbut-2-enoyl-CoA <=> (S)-2-Methylbutanoyl-CoA. (S)-2-Methylbutanoyl-CoA + Acceptor <=> 2-Methylbut-2-enoyl-CoA + Reduced acceptor (R03172, EC 1.3.8.5). Catalysed by short-chain 2-methylacyl-CoA dehydrogenase: P8192_02195.
(1E)-4-Oxobut-1-ene-1,2,4-tricarboxylate <=> (1E,3E)-4-Hydroxybuta-1,3-diene-1,2,4-tricarboxylate (R07839, EC 5.3.2.8). Catalysed by 4-oxalomesaconate tautomerase: P8192_03025.
4-Hydroxyphenylethanol <=> 4-Hydroxyphenylacetaldehyde. 4-Hydroxyphenylethanol + NAD+ <=> 4-Hydroxyphenylacetaldehyde + NADH + H+ (R04304, EC 1.1.1.90). Catalysed by aryl-alcohol dehydrogenase: P8192_13860.
4-Carboxy-4-hydroxy-2-oxoadipate <=> (1E)-4-Oxobut-1-ene-1,2,4-tricarboxylate. 4-Carboxy-4-hydroxy-2-oxoadipate <=> (1E)-4-Oxobut-1-ene-1,2,4-tricarboxylate + H2O (R04478, EC 4.2.1.83). Catalysed by 4-oxalomesaconate hydratase: P8192_03040.
Phenylpropanoate <=> cis-3-(Carboxy-ethyl)-3,5-cyclo-hexadiene-1,2-diol. Phenylpropanoate + Oxygen + NADH + H+ <=> cis-3-(Carboxy-ethyl)-3,5-cyclo-hexadiene-1,2-diol + NAD+ (R06782, EC 1.14.12.19). Catalysed by 3-phenylpropionate/trans-cinnamate dioxygenase ferredoxin reductase component: P8192_02950, P8192_03175; 3-phenylpropionate/trans-cinnamate dioxygenase ferredoxin component: P8192_03180.
5-Hydroxyindoleacetaldehyde <=> 5-Hydroxyindoleacetate. 5-Hydroxyindoleacetaldehyde + NAD+ + H2O <=> 5-Hydroxyindoleacetate + H+ + NADH (R04903, EC 1.2.1.3). Catalysed by aldehyde dehydrogenase (NAD+): P8192_00980, P8192_12665.
L-Selenocysteine <=> L-Selenocystathionine. O-Phosphorylhomoserine + L-Selenocysteine <=> L-Selenocystathionine + Orthophosphate (R04944, EC 2.5.1.48). Catalysed by cystathionine gamma-synthase: P8192_01790, P8192_03515, P8192_11060.
Selenohomocysteine <=> L-Selenomethionine. Selenohomocysteine + 5-Methyltetrahydropteroyltri-L-glutamate <=> L-Selenomethionine + Tetrahydropteroyltri-L-glutamate (R09365, EC 2.1.1.14). Catalysed by 5-methyltetrahydropteroyltriglutamate--homocysteine methyltransferase: P8192_04730.
L-Selenomethionine <=> Selenomethionyl-tRNA(Met). ATP + L-Selenomethionine + tRNA(Met) <=> AMP + Diphosphate + Selenomethionyl-tRNA(Met) (R04773, EC 6.1.1.10). Catalysed by methionyl-tRNA synthetase: metG (P8192_06400).
L-Selenocysteine <=> L-Selenocystathionine. O-Succinyl-L-homoserine + L-Selenocysteine <=> L-Selenocystathionine + Succinate (R04946, EC 2.5.1.48). Catalysed by cystathionine gamma-synthase: P8192_01790, P8192_03515, P8192_11060.
trans-3-Chloroacrylic acid <=> trans-3-Chloroallyl aldehyde. trans-3-Chloroallyl aldehyde + H2O <=> trans-3-Chloroacrylic acid + 2 H+ (R05237, EC 1.2.1.3). Catalysed by aldehyde dehydrogenase (NAD+): P8192_00980, P8192_12665.
trans-3-Chloroallyl aldehyde <=> trans-3-Chloro-2-propene-1-ol. trans-3-Chloro-2-propene-1-ol + NAD+ <=> trans-3-Chloroallyl aldehyde + NADH + H+ (R05233, EC 1.1.1.1). Catalysed by S-(hydroxymethyl)glutathione dehydrogenase / alcohol dehydrogenase: P8192_03690; alcohol dehydrogenase, propanol-preferring: adhP.
cis-3-Chloroacrylic acid <=> cis-3-Chloroallyl aldehyde. cis-3-Chloroallyl aldehyde + H2O <=> cis-3-Chloroacrylic acid + 2 H+ (R05238, EC 1.2.1.3). Catalysed by aldehyde dehydrogenase (NAD+): P8192_00980, P8192_12665.
cis-3-Chloroallyl aldehyde <=> cis-3-Chloro-2-propene-1-ol. cis-3-Chloro-2-propene-1-ol + NAD+ <=> cis-3-Chloroallyl aldehyde + NADH + H+ (R05234, EC 1.1.1.1). Catalysed by S-(hydroxymethyl)glutathione dehydrogenase / alcohol dehydrogenase: P8192_03690; alcohol dehydrogenase, propanol-preferring: adhP.
Chloroacetic acid <=> Chloroacetaldehyde. Chloroacetaldehyde + NAD+ + H2O <=> Chloroacetic acid + NADH + H+ (R05286, EC 1.2.1.3). Catalysed by aldehyde dehydrogenase (NAD+): P8192_00980, P8192_12665.
Adipate semialdehyde <=> Adipate. Adipate semialdehyde + NADP+ + H2O <=> Adipate + NADPH + H+ (R05099, EC 1.2.1.4). Catalysed by NADP-dependent aldehyde dehydrogenase: P8192_03680.
4-Chlorocatechol <=> 5-Chloro-2-hydroxymuconic semialdehyde. 4-Chlorocatechol + Oxygen <=> 5-Chloro-2-hydroxymuconic semialdehyde (R05406, EC 1.13.11.2). Catalysed by catechol 2,3-dioxygenase: P8192_06675.
(R)-Lipoate <=> Lipoyl-AMP. ATP + (R)-Lipoate <=> Diphosphate + Lipoyl-AMP (R07770, EC 6.3.1.20). Catalysed by lipoate---protein ligase: P8192_07750.
4-Fluorocatechol <=> 3-Fluoro-cis,cis-muconate. 4-Fluorocatechol + Oxygen <=> 3-Fluoro-cis,cis-muconate (R08115, EC 1.13.11.1). Catalysed by catechol 1,2-dioxygenase: catA.
(S)-2-Aminobutanoate <=> 2-Oxobutanoate. (S)-2-Aminobutanoate + 2-Oxoglutarate <=> 2-Oxobutanoate + L-Glutamate (R10991, EC 2.6.1.42). Catalysed by branched-chain amino acid aminotransferase: P8192_06410.
(R)-Lipoate <=> Enzyme N6-(lipoyl)lysine. ATP + (R)-Lipoate + [Lipoyl-carrier protein]-L-lysine <=> Protein N6-(lipoyl)lysine + AMP + Diphosphate (R11143, EC 6.3.1.20). Catalysed by lipoate---protein ligase: P8192_07750.
(R)-Lipoate <=> Lipoylprotein. ATP + (R)-Lipoate + Glycine cleavage system H <=> Lipoylprotein + AMP + Diphosphate (R12433, EC 6.3.1.20). Catalysed by lipoate---protein ligase: P8192_07750.
Dihydrolipoate <=> Dihydrolipoyl-AMP. ATP + Dihydrolipoate <=> Dihydrolipoyl-AMP + Diphosphate (R12434). Catalysed by lipoate---protein ligase: P8192_07750.
Acyl-[acyl-carrier protein] + Malonyl-[acyl-carrier protein] <=> 3-Oxoacyl-[acyl-carrier protein] + CO2 + Acyl-carrier protein (R02768, EC 2.3.1.179). Catalysed by 3-oxoacyl-[acyl-carrier-protein] synthase II: fabF.

## Other genes on the map
atpB (P8192_06175): F0F1 ATP synthase subunit [K02108]
atpA (P8192_06195): F0F1 ATP synthase subunit alpha [K02111; EC 7.1.2.2, 7.2.2.1]
atpD (P8192_06205): F0F1 ATP synthase subunit beta [K02112; EC 7.1.2.2, 7.2.2.1]
P8192_06190: F0F1 ATP synthase subunit delta [K02113]
P8192_06210: F0F1 ATP synthase subunit epsilon [K02114]
P8192_06200: F0F1 ATP synthase subunit gamma [K02115]
ctaD (P8192_08065): cytochrome c oxidase subunit I [K02274; EC 7.1.1.9]
coxB (P8192_08070): cytochrome c oxidase subunit II [K02275; EC 7.1.1.9]
P8192_07995: heme-copper oxidase subunit III [K02276; EC 7.1.1.9]
P8192_08795: penicillin-binding protein 2 [K03587; EC 3.4.16.4]
P8192_04425: FAD-dependent oxidoreductase [K03885; EC 1.6.5.9]
P8192_08000: c-type cytochrome [K03889; EC 7.1.1.8]
P8192_08005: Rieske 2Fe-2S domain-containing protein [K03890; EC 7.1.1.8]
P8192_08010: cytochrome bc complex cytochrome b subunit [K03891; EC 7.1.1.8]
P8192_00550: penicillin-binding transpeptidase domain-containing protein [K05364]
dacB (P8192_01115): D-alanyl-D-alanine carboxypeptidase/D-alanyl-D-alanine-endopeptidase [K07259; EC 3.4.16.4, 3.4.21.-]
P8192_10445: M15 family metallopeptidase [K07260; EC 3.4.17.14]
P8192_00400: aminomethyl transferase family protein [K15066; EC 2.1.1.341]
P8192_03060: aminomethyl transferase family protein [K15066; EC 2.1.1.341]
P8192_13290: aminomethyl transferase family protein [K15066; EC 2.1.1.341]
P8192_08060: cytochrome c oxidase subunit 4 [K27109; EC 7.1.1.9]
P8192_13530: alpha-hydroxy acid oxidase [K29125; EC 1.1.5.15]

## Modules complete in this genome
Valine/isoleucine biosynthesis, pyruvate => valine / 2-oxobutanoate => isoleucine (M00019)
Cysteine biosynthesis, serine => cysteine (M00021)
Tetrahydrofolate biosynthesis, GTP => THF (M00126)
C10-C20 isoprenoid biosynthesis, bacteria (M00364)
C10-C20 isoprenoid biosynthesis, archaea (M00365)
Histidine biosynthesis, PRPP => histidine (M00026)
Ornithine biosynthesis, glutamate => ornithine (M00028)
Methionine degradation (M00035)
De novo purine biosynthesis, PRPP + glutamine => IMP (M00048)
Adenine ribonucleotide biosynthesis, IMP => ADP,ATP (M00049)
Guanine ribonucleotide biosynthesis, IMP => GDP,GTP (M00050)
Pyrimidine ribonucleotide biosynthesis, UMP => UDP/UTP,CDP/CTP (M00052)
Ectoine biosynthesis, aspartate => ectoine (M00033)
Deoxyribonucleotide biosynthesis, ADP/GDP/CDP/UDP => dATP/dGTP/dCTP/dUTP (M00053)
beta-Oxidation, acyl-CoA synthesis (M00086)
C1-unit interconversion, prokaryotes (M00140)
Succinate dehydrogenase, prokaryotes (M00149)
Citrate cycle, first carbon oxidation, oxaloacetate => 2-oxoglutarate (M00010)
Citrate cycle, second carbon oxidation, 2-oxoglutarate => oxaloacetate (M00011)
Glycolysis, core module involving three-carbon compounds (M00002)
Gluconeogenesis, oxaloacetate => fructose-6P (M00003)
Pentose phosphate pathway (Pentose phosphate cycle) (M00004)
PRPP biosynthesis, ribose-5P => PRPP (M00005)
Pentose phosphate pathway, oxidative phase, glucose-6P => ribulose-5P (M00006)
Glycolysis (Embden-Meyerhof pathway), glucose => pyruvate (M00001)
Pantothenate biosynthesis, valine/L-aspartate => pantothenate (M00119)
Pentose phosphate pathway, non-oxidative phase, fructose-6P => ribose-5P (M00007)
Citrate cycle (TCA cycle, Krebs cycle) (M00009)
Proline biosynthesis, glutamate => proline (M00015)
Lysine biosynthesis, succinyl-DAP pathway, aspartate => lysine (M00016)
Threonine biosynthesis, aspartate => homoserine => threonine (M00018)
Coenzyme A biosynthesis, pantothenate => CoA (M00120)
C5 isoprenoid biosynthesis, mevalonate pathway (M00095)
Cytochrome bc1 complex respiratory unit (M00151)
Cytochrome c oxidase, prokaryotes (M00155)
UDP-Glc biosynthesis, Glc => UDP-Glc (M00549)
Betaine biosynthesis, choline => betaine (M00555)
Glycine cleavage system (M00621)
Isoleucine biosynthesis, threonine => 2-oxobutanoate => isoleucine (M00570)
F-type ATPase, prokaryotes and chloroplasts (M00157)
Phosphate acetyltransferase-acetate kinase pathway, acetyl-CoA => acetate (M00579)
Leucine biosynthesis, 2-oxoisovalerate => 2-oxoisocaproate (M00432)
Pyruvate oxidation, pyruvate => acetyl-CoA (M00307)
Arginine biosynthesis, ornithine => arginine (M00844)
Siroheme biosynthesis, glutamyl-tRNA => siroheme (M00846)
Lipoic acid biosynthesis, plants and bacteria, octanoyl-ACP => dihydrolipoyl-E2/H (M00881)
Pyrimidine deoxyribonucleotide biosynthesis, UDP => dTTP (M00938)
Betaine degradation, bacteria, betaine => pyruvate (M00975)
UDP-L-FucNAc biosynthesis, UDP-GlcNAc => UDP-L-FucNAc (M00923)
Proline degradation, proline => glutamate (M00970)
UDP-GlcNAc biosynthesis, prokaryotes, Fru-6P => UDP-GlcNAc (M00909)
Pyridoxal phosphate biosynthesis, R5P + glyceraldehyde-3P + glutamine => pyridoxal-P (M00916)
Thiamine salvage pathway, HMP/HET => TMP (M00899)
UDP-MurNAc biosynthesis, Fru-6P => UDP-MurNAc (M00995)
UDP-ManNAcA biosynthesis, UDP-GlcNAc => UDP-ManNAcA (M01014)
Methylcitrate cycle (M00982)
GDP-Man biosynthesis, Fru-6P => GDP-Man (M01000)

## Related pathways
Glycolysis / Gluconeogenesis; Citrate cycle (TCA cycle); Pentose phosphate pathway; Pentose and glucuronate interconversions; Fructose and mannose metabolism; Galactose metabolism; Ascorbate and aldarate metabolism; Fatty acid biosynthesis; Fatty acid degradation; Mycolic acid biosynthesis; Ubiquinone and other terpenoid-quinone biosynthesis; Oxidative phosphorylation; Arginine biosynthesis; Purine metabolism; Pyrimidine metabolism; Alanine, aspartate and glutamate metabolism; Glycine, serine and threonine metabolism; Monobactam biosynthesis; Cysteine and methionine metabolism; Valine, leucine and isoleucine degradation; Valine, leucine and isoleucine biosynthesis; Lysine biosynthesis; Lysine degradation; Arginine and proline metabolism; Carbapenem biosynthesis; Histidine metabolism; Tyrosine metabolism; Phenylalanine metabolism; Chlorocyclohexane and chlorobenzene degradation; Benzoate degradation; Fluorobenzoate degradation; Tryptophan metabolism; Phenylalanine, tyrosine and tryptophan biosynthesis; Novobiocin biosynthesis; beta-Alanine metabolism; Taurine and hypotaurine metabolism; Selenocompound metabolism; Cyanoamino acid metabolism; D-Amino acid metabolism; Glutathione metabolism; Starch and sucrose metabolism; Other types of O-glycan biosynthesis; Mannose type O-glycan biosynthesis; Amino sugar and nucleotide sugar metabolism; Streptomycin biosynthesis; Biosynthesis of various nucleotide sugars; O-Antigen repeat unit biosynthesis; Exopolysaccharide biosynthesis; Peptidoglycan biosynthesis; Teichoic acid biosynthesis; Glycerolipid metabolism; Inositol phosphate metabolism; Glycerophospholipid metabolism; alpha-Linolenic acid metabolism; Pyruvate metabolism; Xylene degradation; Toluene degradation; Chloroalkane and chloroalkene degradation; Naphthalene degradation; Aminobenzoate degradation; Glyoxylate and dicarboxylate metabolism; Propanoate metabolism; Styrene degradation; Butanoate metabolism; C5-Branched dibasic acid metabolism; One carbon pool by folate; Methane metabolism; Carbon fixation by Calvin cycle; Other carbon fixation pathways; Thiamine metabolism; Riboflavin metabolism; Vitamin B6 metabolism; Nicotinate and nicotinamide metabolism; Pantothenate and CoA biosynthesis; Biotin metabolism; Lipoic acid metabolism; Folate biosynthesis; Porphyrin metabolism; Terpenoid backbone biosynthesis; Carotenoid biosynthesis; Pinene, camphor and geraniol degradation; Nitrogen metabolism; Sulfur metabolism; Caprolactam degradation; Steroid degradation; Biosynthesis of unsaturated fatty acids
